One subsystem of Genome-scale model of Yarrowia lipolytica W29 (yhong075-sketch/iyali26_gem), a genome-scale metabolic model of Yarrowia lipolytica: 18 reactions and 9 genes.

1. acetyl-Coa carboxylase, EC 6.4.1.2
   ATP + acetyl-CoA + bicarbonate + H+_p+1 → phosphate + ADP + malonyl-CoA  (mitochondria)
   Genes: YALI1_C15991g
   Rhea 11308, 11309; KEGG R00742; MetaNetX MNXR190515

2. malonyl-CoA-ACP transacylase, EC 2.3.1.39
   ACP1 + malonyl-CoA ⇌ coenzyme A + carboxyacetyl-ACP  (mitochondria)
   Genes: YALI1_E22262g
   MetaNetX MNXR145554

3. B-ketoacyl-ACP synthase (acetoacetyl-ACP)
   H+_p+1 + acetyl-ACP + carboxyacetyl-ACP → carbon dioxide + ACP1 + acetoacetyl-ACP  (mitochondria)
   Genes: YALI1_F38317g and YALI1_D18037g

4. 3-oxoacyl-ACP reductase (3-hydroxybutanoyl-ACP)
   H+_p+1 + NADPH + acetoacetyl-ACP → NADP(+)_C21H28N7O17P3 + 3-hydroxybutanoyl-ACP  (mitochondria)
   Genes: YALI1_F37498g
   MetaNetX MNXR137223

5. 3-hydroxyacyl-thioester dehydratase (trans-but-2-enoyl-ACP)
   3-hydroxybutanoyl-ACP ⇌ H2O + trans-but-2-enoyl-ACP  (mitochondria)
   Genes: COBRAProtein75
   MetaNetX MNXR137212

6. enoyl-ACP reductase (butanoyl-ACP), EC 1.3.1.104
   H+_p+1 + NADPH + trans-but-2-enoyl-ACP → NADP(+)_C21H28N7O17P3 + butanoyl-ACP  (mitochondria)
   Genes: COBRAProtein76
   MetaNetX MNXR137206

7. B-ketoacyl-ACP synthase (3-oxo-hexanoyl-ACP)
   H+_p+1 + carboxyacetyl-ACP + butanoyl-ACP → carbon dioxide + ACP1 + 3-oxo-hexanoyl-ACP  (mitochondria)
   Genes: YALI1_F38317g and YALI1_D18037g

8. 3-oxoacyl-ACP reductase (3-hydroxyhexanoyl-ACP)
   H+_p+1 + NADPH + 3-oxo-hexanoyl-ACP → NADP(+)_C21H28N7O17P3 + 3-hydroxyhexanoyl-ACP  (mitochondria)
   Genes: YALI1_F37498g

9. 3-hydroxyacyl-thioester dehydratase (trans-hex-2-enoyl-ACP)
   3-hydroxyhexanoyl-ACP ⇌ H2O + trans-hex-2-enoyl-ACP  (mitochondria)
   Genes: COBRAProtein75

10. enoyl-ACP reductase (hexanoyl-ACP), EC 1.3.1.104
   H+_p+1 + NADPH + trans-hex-2-enoyl-ACP → NADP(+)_C21H28N7O17P3 + hexanoyl-ACP  (mitochondria)
   Genes: COBRAProtein76

11. B-ketoacyl-ACP synthase (3-oxo-octanoyl-ACP)
   H+_p+1 + carboxyacetyl-ACP + hexanoyl-ACP → carbon dioxide + ACP1 + 3-oxo-octanoyl-ACP  (mitochondria)
   Genes: YALI1_F38317g and YALI1_D18037g

12. 3-oxoacyl-ACP reductase (3-hydroxyoctanoyl-ACP)
   H+_p+1 + NADPH + 3-oxo-octanoyl-ACP → NADP(+)_C21H28N7O17P3 + 3-hydroxyoctanoyl-ACP  (mitochondria)
   Genes: YALI1_F37498g

13. 3-hydroxyacyl-thioester dehydratase (trans-oct-2-enoyl-ACP)
   3-hydroxyoctanoyl-ACP ⇌ H2O + trans-oct-2-enoyl-ACP  (mitochondria)
   Genes: COBRAProtein75

14. enoyl-ACP reductase (octanoyl-ACP), EC 1.3.1.104
   H+_p+1 + NADPH + trans-oct-2-enoyl-ACP → NADP(+)_C21H28N7O17P3 + octanoyl-ACP  (mitochondria)
   Genes: COBRAProtein76

15. acetyl-CoA ACP transacylase, EC 2.3.1.38, 1.3.1.104, 2.3.1.39
   acetyl-CoA + ACP1 ⇌ coenzyme A + acetyl-ACP  (mitochondria)
   Genes: (YALI1_F38317g and COBRAProtein75 and COBRAProtein76 and YALI1_D18037g) or (YALI1_D32594g and YALI1_F37498g and YALI1_E22262g)
   MetaNetX MNXR152846

16. acetyl-CoA carboxylase, EC 6.4.1.2
   acetyl-CoA + ATP + bicarbonate + H+_p+1 → phosphate + ADP + malonyl-CoA  (cytoplasm)
   Genes: YALI1_C15991g and YALI1_E35955g
   Rhea 11308, 11309; KEGG R00742; MetaNetX MNXR190515

17. Acetyl-CoA:malonate CoA-transferase, EC 2.8.3.3
   acetyl-CoA + malonate + 2 H+_p+1 ⇌ acetate + malonyl-CoA  (cytoplasm)
   Rhea 18817, 18818; KEGG R00743; MetaNetX MNXR106664

18. malonyl-CoA:pyruvate carboxytransferase, EC 2.1.3.1
   pyruvate + malonyl-CoA ⇌ acetyl-CoA + oxaloacetate  (cytoplasm)
   KEGG R00353; MetaNetX MNXR106487

Genes: YALI1_F38317g, COBRAProtein75, COBRAProtein76, YALI1_D18037g, YALI1_D32594g, YALI1_F37498g, YALI1_E22262g, YALI1_C15991g, YALI1_E35955g

Subsystem: Fatty acid biosynthesis